Transport, Inner Membrane in an organism or community that the file does not name (part 1 of 3)
Subsystem of P1_H8 (Mvgnu/glyclact), a genome-scale metabolic model of an organism or community that the file does not name. It holds 382 reactions and 317 genes.
The model file names no subsystems; reactions are grouped by the subsystem or pathway that their identifiers have in BiGG, VMH, KEGG or MetaCyc, so a group may be only a fragment of its pathway.

1. 1,2 diacylglycerol transport via flipping (periplasm to cytoplasm, n-C14:0) (12DGR140tipp)
   1,2-Diacyl-sn-glycerol (ditetradecanoyl, n-C14:0) [periplasm] => 1,2-Diacyl-sn-glycerol (ditetradecanoyl, n-C14:0) [cytosol]

2. 1,2 diacylglycerol transport via flipping (periplasm to cytoplasm, n-C16:0) (12DGR160tipp)
   1,2-Diacyl-sn-glycerol (dihexadecanoyl, n-C16:0) [periplasm] => 1,2-Diacyl-sn-glycerol (dihexadecanoyl, n-C16:0) [cytosol]

3. 1,2 diacylglycerol transport via flipping (periplasm to cytoplasm, n-C18:0) (12DGR180tipp)
   1,2-Diacyl-sn-glycerol (dioctadecanoyl, n-C18:0) [periplasm] => 1,2-Diacyl-sn-glycerol (dioctadecanoyl, n-C18:0) [cytosol]

4. 1,2 diacylglycerol transport via flipping (periplasm to cytoplasm, n-C18:1) (12DGR181tipp)
   1,2-Diacyl-sn-glycerol (dioctadec-11-enoyl, n-C18:1) [periplasm] => 1,2-Diacyl-sn-glycerol (dioctadec-11-enoyl, n-C18:1) [cytosol]

5. (R)-Propane-1,2-diol facilitated transport (periplasm) (12PPDRtpp)
   (R)-Propane-1,2-diol [periplasm] <=> (R)-Propane-1,2-diol [cytosol]

6. 1,4-alpha-D-glucan transport via ABC system (periplasm) (14GLUCANabcpp)
   1,4-alpha-D-glucan [periplasm] + ATP [cytosol] + H2O [cytosol] => 1,4-alpha-D-glucan [cytosol] + ADP [cytosol] + H+ [cytosol] + Phosphate [cytosol]
   Genes: (BDPDOBOL_01367 and BDPDOBOL_03481 and BDPDOBOL_03483) or (BDPDOBOL_03480 and BDPDOBOL_03481 and BDPDOBOL_03482 and BDPDOBOL_03483)

7. 2,3-diaminopropionate transport in via proton symport (23DAPPAt2pp)
   2,3-diaminopropionate [periplasm] + H+ [periplasm] => 2,3-diaminopropionate [cytosol] + H+ [cytosol]

8. 2 5 diketo D gluconate transport via proton symport  reversible  periplasm (25DKGLCNt2rpp)
   2,5-diketo-D-gluconate [periplasm] + H+ [periplasm] => 2,5-diketo-D-gluconate [cytosol] + H+ [cytosol]

9. 2-Acyl-sn-glycero-3-phosphatidate (n-C12:0) transporter via facilitated diffusion (periplasm) (2AGPA120tipp)
   2-dodecanoyl-sn-glycerol 3-phosphate [periplasm] => 2-dodecanoyl-sn-glycerol 3-phosphate [cytosol]
   Genes: BDPDOBOL_01385

10. 2-Acyl-sn-glycero-3-phosphatidate (n-C14:1) transporter via facilitated diffusion (periplasm) (2AGPA141tipp)
   2-tetradec-7-enoyl-sn-glycerol 3-phosphate [periplasm] => 2-tetradec-7-enoyl-sn-glycerol 3-phosphate [cytosol]
   Genes: BDPDOBOL_01385

11. 2-Acyl-sn-glycero-3-phosphatidate (n-C16:1) transporter via facilitated diffusion (periplasm) (2AGPA161tipp)
   2-hexadec-9-enoyl-sn-glycerol 3-phosphate [periplasm] => 2-hexadec-9-enoyl-sn-glycerol 3-phosphate [cytosol]
   Genes: BDPDOBOL_01385

12. 2-Acyl-sn-glycero-3-phosphoethanolamine (n-C12:0) transporter via facilitated diffusion (periplasm) (2AGPE120tipp)
   2-Acyl-sn-glycero-3-phosphoethanolamine (n-C12:0) [periplasm] => 2-Acyl-sn-glycero-3-phosphoethanolamine (n-C12:0) [cytosol]
   Genes: BDPDOBOL_01385

13. 2-Acyl-sn-glycero-3-phosphoethanolamine (n-C14:0) transporter via facilitated diffusion (periplasm) (2AGPE140tipp)
   2-Acyl-sn-glycero-3-phosphoethanolamine (n-C14:0) [periplasm] => 2-Acyl-sn-glycero-3-phosphoethanolamine (n-C14:0) [cytosol]
   Genes: BDPDOBOL_01385

14. 2-Acyl-sn-glycero-3-phosphoethanolamine (n-C14:1) transporter via facilitated diffusion (periplasm) (2AGPE141tipp)
   2-Acyl-sn-glycero-3-phosphoethanolamine (n-C14:1) [periplasm] => 2-Acyl-sn-glycero-3-phosphoethanolamine (n-C14:1) [cytosol]
   Genes: BDPDOBOL_01385

15. 2-Acyl-sn-glycero-3-phosphoethanolamine (n-C16:0) transporter via facilitated diffusion (periplasm) (2AGPE160tipp)
   2-Acyl-sn-glycero-3-phosphoethanolamine (n-C16:0) [periplasm] => 2-Acyl-sn-glycero-3-phosphoethanolamine (n-C16:0) [cytosol]
   Genes: BDPDOBOL_01385 or BDPDOBOL_02224

16. 2-Acyl-sn-glycero-3-phosphoethanolamine (n-C16:1) transporter via facilitated diffusion (periplasm) (2AGPE161tipp)
   2-Acyl-sn-glycero-3-phosphoethanolamine (n-C16:1) [periplasm] => 2-Acyl-sn-glycero-3-phosphoethanolamine (n-C16:1) [cytosol]
   Genes: BDPDOBOL_01385 or BDPDOBOL_02224

17. 2-Acyl-sn-glycero-3-phosphoethanolamine (n-C18:0) transporter via facilitated diffusion (periplasm) (2AGPE180tipp)
   2-Acyl-sn-glycero-3-phosphoethanolamine (n-C18:0) [periplasm] => 2-Acyl-sn-glycero-3-phosphoethanolamine (n-C18:0) [cytosol]
   Genes: BDPDOBOL_01385 or BDPDOBOL_02224

18. 2-Acyl-sn-glycero-3-phosphoethanolamine (n-C18:1) transporter via facilitated diffusion (periplasm) (2AGPE181tipp)
   2-Acyl-sn-glycero-3-phosphoethanolamine (n-C18:1) [periplasm] => 2-Acyl-sn-glycero-3-phosphoethanolamine (n-C18:1) [cytosol]
   Genes: BDPDOBOL_01385 or BDPDOBOL_02224

19. 2-Acyl-sn-glycero-3-phosphoglycerol (n-C12:0) transporter via facilitated diffusion (periplasm) (2AGPG120tipp)
   2-Acyl-sn-glycero-3-phosphoglycerol (n-C12:0) [periplasm] => 2-Acyl-sn-glycero-3-phosphoglycerol (n-C12:0) [cytosol]
   Genes: BDPDOBOL_01385

20. 2-Acyl-sn-glycero-3-phosphoglycerol (n-C14:0) transporter via facilitated diffusion (periplasm) (2AGPG140tipp)
   2-Acyl-sn-glycero-3-phosphoglycerol (n-C14:0) [periplasm] => 2-Acyl-sn-glycero-3-phosphoglycerol (n-C14:0) [cytosol]
   Genes: BDPDOBOL_01385

21. 2-Acyl-sn-glycero-3-phosphoglycerol (n-C14:1) transporter via facilitated diffusion (periplasm) (2AGPG141tipp)
   2-Acyl-sn-glycero-3-phosphoglycerol (n-C14:1) [periplasm] => 2-Acyl-sn-glycero-3-phosphoglycerol (n-C14:1) [cytosol]
   Genes: BDPDOBOL_01385

22. 2-Acyl-sn-glycero-3-phosphoglycerol (n-C16:0) transporter via facilitated diffusion (periplasm) (2AGPG160tipp)
   2-Acyl-sn-glycero-3-phosphoglycerol (n-C16:0) [periplasm] => 2-Acyl-sn-glycero-3-phosphoglycerol (n-C16:0) [cytosol]
   Genes: BDPDOBOL_01385 or BDPDOBOL_02224

23. 2-Acyl-sn-glycero-3-phosphoglycerol (n-C16:1) transporter via facilitated diffusion (periplasm) (2AGPG161tipp)
   2-Acyl-sn-glycero-3-phosphoglycerol (n-C16:1) [periplasm] => 2-Acyl-sn-glycero-3-phosphoglycerol (n-C16:1) [cytosol]
   Genes: BDPDOBOL_01385 or BDPDOBOL_02224

24. 2-Acyl-sn-glycero-3-phosphoglycerol (n-C18:0) transporter via facilitated diffusion (periplasm) (2AGPG180tipp)
   2-Acyl-sn-glycero-3-phosphoglycerol (n-C18:0) [periplasm] => 2-Acyl-sn-glycero-3-phosphoglycerol (n-C18:0) [cytosol]
   Genes: BDPDOBOL_01385 or BDPDOBOL_02224

25. 2-Acyl-sn-glycero-3-phosphoglycerol (n-C18:1) transporter via facilitated diffusion (periplasm) (2AGPG181tipp)
   2-Acyl-sn-glycero-3-phosphoglycerol (n-C18:1) [periplasm] => 2-Acyl-sn-glycero-3-phosphoglycerol (n-C18:1) [cytosol]
   Genes: BDPDOBOL_01385 or BDPDOBOL_02224

26. 2 ketogluconate transporter (2DHGLCNkt_tpp)
   2-Dehydro-D-gluconate [periplasm] + H+ [periplasm] => 2-Dehydro-D-gluconate [cytosol] + H+ [cytosol]
   Genes: BDPDOBOL_02591

27. 2-oxobutanoate transport out via proton symport (periplasm) (2OBUTt2ipp)
   2-Oxobutanoate [periplasm] + H+ [periplasm] => 2-Oxobutanoate [cytosol] + H+ [cytosol]

28. D Glycerate 2 phosphate phosphate antiporter periplasm (2PGt6pp)
   D-Glycerate 2-phosphate [periplasm] + Phosphate [cytosol] => D-Glycerate 2-phosphate [cytosol] + Phosphate [periplasm]

29. 3 Phospho D glycerate phosphate antiporter periplasm (3PGt6pp)
   3-Phospho-D-glycerate [periplasm] + Phosphate [cytosol] => 3-Phospho-D-glycerate [cytosol] + Phosphate [periplasm]

30. 3,4DHBZ1t LPAREN pp RPAREN (3_4DHBZ1t_pp)
   3,4-Dihydroxybenzoate [periplasm] + H+ [periplasm] => 3,4-Dihydroxybenzoate [cytosol] + H+ [cytosol]
   Genes: BDPDOBOL_03767

31. P-aminobenzoyl glutamate:H+ symporter (4ABZGLUtr)
   4-aminobenzoyl-glutamate [periplasm] + H+ [periplasm] => 4-aminobenzoyl-glutamate [cytosol] + H+ [cytosol]
   Genes: BDPDOBOL_03800

32. 4 hydroxyphenylacetate transport in via proton symport periplasm (4HOXPACt2pp)
   4-Hydroxyphenylacetate [periplasm] + H+ [periplasm] => 4-Hydroxyphenylacetate [cytosol] + H+ [cytosol]
   Genes: BDPDOBOL_00514

33. 4 hydroxyphenylacetate transport in via proton symport periplasm (4HOXPACt2pp_1)
   4 Hydroxyphenylacetic acid C8H8O3 [periplasm] + H+ [periplasm] => 4 Hydroxyphenylacetic acid C8H8O3 [cytosol] + H+ [cytosol]
   Genes: BDPDOBOL_00514

34. 4-hydroxy-L-threonine transport (4HTHRtrpp)
   4-Hydroxy-L-threonine [periplasm] + H+ [periplasm] => 4-Hydroxy-L-threonine [cytosol] + H+ [cytosol]
   Genes: BDPDOBOL_01081

35. 4 Oxopentanoate transport via Na symport (4OXPTNtpp)
   4 Oxopentanoate [periplasm] + Sodium [periplasm] => 4 Oxopentanoate [cytosol] + Sodium [cytosol]
   Genes: BDPDOBOL_03389

36. 5-Dehydro-D-gluconate transport via proton symport, reversible (periplasm) (5DGLCNt2rpp)
   5-Dehydro-D-gluconate [periplasm] + H+ [periplasm] => 5-Dehydro-D-gluconate [cytosol] + H+ [cytosol]

37. 5-Methylthio-D-ribose transport via proton symport (periplasm) (5MTRtpp)
   5-Methylthio-D-ribose [periplasm] + H+ [periplasm] => 5-Methylthio-D-ribose [cytosol] + H+ [cytosol]

38. Acetoacetate transport via proton symport  (periplasm) (ACACt2pp)
   Acetoacetate [periplasm] + H+ [periplasm] => Acetoacetate [cytosol] + H+ [cytosol]

39. Acetaldehyde reversible transport (periplasm) (ACALDtpp)
   Acetaldehyde [periplasm] <=> Acetaldehyde [cytosol]
   Genes: none (spontaneous)

40. N-acetylneuraminate proton symport (periplasm) (ACNAMt2pp)
   N-Acetylneuraminate [periplasm] + H+ [periplasm] => N-Acetylneuraminate [cytosol] + H+ [cytosol]
   Genes: BDPDOBOL_00972

41. Cisaconitate transport periplasm (ACONCtupp)
   Cis-Aconitate [periplasm] => Cis-Aconitate [cytosol]

42. O-Acetyl-L-serine export via facilitated transport (ACSERtpp)
   O-Acetyl-L-serine [cytosol] => O-Acetyl-L-serine [periplasm]
   Genes: BDPDOBOL_00322 or BDPDOBOL_00843 or BDPDOBOL_00861

43. Acetate reversible transport via proton symport (periplasm) (ACt2rpp)
   Acetate [periplasm] + H+ [periplasm] => Acetate [cytosol] + H+ [cytosol]
   Genes: BDPDOBOL_01679

44. Na+/Acetate symport (periplasm) (ACt4pp)
   Acetate [periplasm] + Sodium [periplasm] => Acetate [cytosol] + Sodium [cytosol]
   Genes: BDPDOBOL_03390

45. Adenine transport via proton symport (reversible) (periplasm) (ADEt2rpp)
   Adenine [periplasm] + H+ [periplasm] => Adenine [cytosol] + H+ [cytosol]
   Genes: BDPDOBOL_02687 or BDPDOBOL_02783

46. Adenosine transport in via proton symport (periplasm) (ADNt2pp)
   Adenosine [periplasm] + H+ [periplasm] => Adenosine [cytosol] + H+ [cytosol]
   Genes: BDPDOBOL_00003 or BDPDOBOL_01287 or BDPDOBOL_02538

47. AEP transport via ABC system periplasm (AEPabcpp)
   2-Aminoethylphosphonate [periplasm] + ATP [cytosol] + H2O [cytosol] => 2-Aminoethylphosphonate [cytosol] + ADP [cytosol] + H+ [cytosol] + Phosphate [cytosol]
   Genes: BDPDOBOL_03360 or (BDPDOBOL_00742 and BDPDOBOL_00743) or (BDPDOBOL_02243 and BDPDOBOL_02244 and BDPDOBOL_02245)

48. 2-oxoglutarate reversible transport via symport (periplasm) (AKGt2rpp)
   2-Oxoglutarate [periplasm] + H+ [periplasm] => 2-Oxoglutarate [cytosol] + H+ [cytosol]
   Genes: BDPDOBOL_03203

49. D-alanyl-D-alanine (DalaDala) transport via ABC system (periplasm) (ALAALAabcpp)
   D-Alanyl-D-alanine [periplasm] + ATP [cytosol] + H2O [cytosol] => ADP [cytosol] + D-Alanyl-D-alanine [cytosol] + H+ [cytosol] + Phosphate [cytosol]
   Genes: (BDPDOBOL_00208 and BDPDOBOL_00210 and BDPDOBOL_00211 and BDPDOBOL_02014) or (BDPDOBOL_00208 and BDPDOBOL_00210 and BDPDOBOL_00211 and BDPDOBOL_02017) or (BDPDOBOL_00210 and BDPDOBOL_04255 and BDPDOBOL_04257 and BDPDOBOL_04258) or (BDPDOBOL_02575 and BDPDOBOL_02576 and BDPDOBOL_02577 and BDPDOBOL_02579) or (BDPDOBOL_00208 and BDPDOBOL_00210 and BDPDOBOL_00211 and BDPDOBOL_02014 and BDPDOBOL_02017) or (BDPDOBOL_02575 and BDPDOBOL_02576 and BDPDOBOL_02577 and BDPDOBOL_02578 and BDPDOBOL_02579)

50. Allantoin transport in via proton symport (periplasm) (ALLTNt2rpp)
   Allantoin [periplasm] + H+ [periplasm] => Allantoin [cytosol] + H+ [cytosol]

51. D-allose transport via ABC system (periplasm) (ALLabcpp)
   D-Allose [periplasm] + ATP [cytosol] + H2O [cytosol] => ADP [cytosol] + D-Allose [cytosol] + H+ [cytosol] + Phosphate [cytosol]

52. L-asparagine reversible transport via proton symport (periplasm) (ASNt2rpp)
   L-Asparagine [periplasm] + H+ [periplasm] => L-Asparagine [cytosol] + H+ [cytosol]
   Genes: BDPDOBOL_00723

53. Arsenite efflux via ATP hydrolysis (periplasm) (ASO3t8pp), EC 3.6.3.16
   Arsenite [cytosol] + ATP [cytosol] + H2O [cytosol] => ADP [cytosol] + Arsenite [periplasm] + H+ [cytosol] + Phosphate [cytosol]
   Genes: BDPDOBOL_00810

54. Arsenate reversible transport via symport (periplasm) (ASO4rt2rpp)
   Arsenate [periplasm] + H+ [periplasm] => Arsenate [cytosol] + H+ [cytosol]

55. L-aspartate transport via ABC system (periplasm) (ASPabcpp), EC 3.6.3.21
   L-Aspartate [periplasm] + ATP [cytosol] + H2O [cytosol] => ADP [cytosol] + L-Aspartate [cytosol] + H+ [cytosol] + Phosphate [cytosol]
   Genes: BDPDOBOL_02293 or (BDPDOBOL_01925 and BDPDOBOL_01927 and BDPDOBOL_01928) or (BDPDOBOL_01927 and BDPDOBOL_01928 and BDPDOBOL_01929) or (BDPDOBOL_00922 and BDPDOBOL_00923 and BDPDOBOL_00924 and BDPDOBOL_00925) or (BDPDOBOL_01925 and BDPDOBOL_01927 and BDPDOBOL_01928 and BDPDOBOL_01929)

56. L-aspartate uptake via facillitated diffusion (ASPtpp)
   L-Aspartate [periplasm] <=> L-Aspartate [cytosol]
   Genes: BDPDOBOL_00561

57. Succinate:aspartate antiporter (periplasm) (SUCASPtpp)
   L-Aspartate [periplasm] + Succinate [cytosol] <=> L-Aspartate [cytosol] + Succinate [periplasm]
   Genes: BDPDOBOL_00380 or BDPDOBOL_01961 or BDPDOBOL_04325

58. Succinate transport via diffusion in (periplasm) (SUCCt1pp)
   Succinate [periplasm] <=> Succinate [cytosol]
   Genes: BDPDOBOL_00561

59. Succinate:fumarate antiporter (periplasm) (SUCFUMtpp)
   Fumarate [periplasm] + Succinate [cytosol] <=> Fumarate [cytosol] + Succinate [periplasm]
   Genes: BDPDOBOL_00380 or BDPDOBOL_01961 or BDPDOBOL_03528 or BDPDOBOL_04325

60. Fumarate transport via diffusion in (periplasm) (FUMt1pp)
   Fumarate [periplasm] <=> Fumarate [cytosol]
   Genes: BDPDOBOL_00561

61. Succinate transport via proton symport (2 H) (periplasm) (SUCCt2_2pp)
   2 H+ [periplasm] + Succinate [periplasm] => 2 H+ [cytosol] + Succinate [cytosol]
   Genes: BDPDOBOL_01679 or BDPDOBOL_02836

62. Succinate:malate antiporter (periplasm) (SUCMALtpp)
   L-Malate [periplasm] + Succinate [cytosol] <=> L-Malate [cytosol] + Succinate [periplasm]
   Genes: BDPDOBOL_00380 or BDPDOBOL_01961 or BDPDOBOL_04325

63. Succintate transport via proton symport (3 H) (periplasm) (SUCCt2_3pp)
   3 H+ [periplasm] + Succinate [periplasm] => 3 H+ [cytosol] + Succinate [cytosol]
   Genes: BDPDOBOL_00380 or BDPDOBOL_03528 or BDPDOBOL_04325

64. Succinate:D-tartrate antiporter (periplasm) (SUCTARTtpp)
   Succinate [cytosol] + D-tartrate [periplasm] <=> Succinate [periplasm] + D-tartrate [cytosol]
   Genes: BDPDOBOL_00380

65. Tartrate/succinate antiporter (periplasm) (TARTRt7pp)
   Succinate [cytosol] + L-tartrate [periplasm] <=> Succinate [periplasm] + L-tartrate [cytosol]
   Genes: BDPDOBOL_00312

66. D Tartrate facilitated transport periplasm (TARTRDtpp)
   D-tartrate [periplasm] <=> D-tartrate [cytosol]
   Genes: BDPDOBOL_04187

67. Aspartate transport via proton symport (2 H) (periplasm) (ASPt2_2pp)
   L-Aspartate [periplasm] + 2 H+ [periplasm] => L-Aspartate [cytosol] + 2 H+ [cytosol]
   Genes: BDPDOBOL_02836

68. L-asparate transport via proton symport (3 H) (periplasm) (ASPt2_3pp)
   L-Aspartate [periplasm] + 3 H+ [periplasm] => L-Aspartate [cytosol] + 3 H+ [cytosol]
   Genes: BDPDOBOL_00380 or BDPDOBOL_03528 or BDPDOBOL_04325

69. L-aspartate transport in via proton symport (periplasm) (ASPt2pp)
   L-Aspartate [periplasm] + H+ [periplasm] => L-Aspartate [cytosol] + H+ [cytosol]
   Genes: BDPDOBOL_03387

70. Beta-alanine transport in via proton symport (periplasm) (BALAt2pp)
   Beta-Alanine [periplasm] + H+ [periplasm] => Beta-Alanine [cytosol] + H+ [cytosol]
   Genes: BDPDOBOL_01877 or BDPDOBOL_03971

71. Biotin transport via proton symport (periplasm) (BTNt2ipp)
   Biotin [periplasm] + H+ [periplasm] => Biotin [cytosol] + H+ [cytosol]

72. Butanol transport via proton symport (periplasm) (BTOHt2rpp)
   Butanol [periplasm] + H+ [periplasm] => Butanol [cytosol] + H+ [cytosol]

73. Butanesulfonate transport via ABC system (periplasm) (BUTSO3abcpp)
   ATP [cytosol] + Butanesulfonate [periplasm] + H2O [cytosol] => ADP [cytosol] + Butanesulfonate [cytosol] + H+ [cytosol] + Phosphate [cytosol]
   Genes: BDPDOBOL_00787 or BDPDOBOL_02597 or BDPDOBOL_03080 or (BDPDOBOL_03080 and BDPDOBOL_03082) or (BDPDOBOL_03080 and BDPDOBOL_03083) or (BDPDOBOL_02226 and BDPDOBOL_02227 and BDPDOBOL_02228) or (BDPDOBOL_03080 and BDPDOBOL_03082 and BDPDOBOL_03083)

74. Benzyl alcohol transport in via proton symport (periplasm) (BZALCt2pp)
   Benzyl alcohol [periplasm] + H+ [periplasm] => Benzyl alcohol [cytosol] + H+ [cytosol]

75. Benzaldehyde transport in via proton symport (periplasm) (BZALt2pp)
   Benzaldehyde [periplasm] + H+ [periplasm] => Benzaldehyde [cytosol] + H+ [cytosol]

76. Benzoate transport in via proton symport (periplasm) (BZt1pp)
   Benzoate [periplasm] + H+ [periplasm] => Benzoate [cytosol] + H+ [cytosol]
   Genes: BDPDOBOL_03172

77. Calcium transport via ABC system (periplasm) (CA2abcpp), EC 3.6.3.8
   ATP [cytosol] + Calcium [periplasm] + H2O [cytosol] => ADP [cytosol] + Calcium [cytosol] + H+ [cytosol] + Phosphate [cytosol]
   Genes: BDPDOBOL_00302

78. Cadmium (Cd+2) transport out via proton antiport (periplasm) (CD2t4pp)
   Cadmium [cytosol] + H+ [periplasm] + Potassium [periplasm] => Cadmium [periplasm] + H+ [cytosol] + Potassium [cytosol]
   Genes: BDPDOBOL_01254 or BDPDOBOL_01255

79. L-Cysteinylglycine (Cys-Gly) transport via ABC system (periplasm) (CGLYabcpp)
   ATP [cytosol] + Cys Gly [periplasm] + H2O [cytosol] => ADP [cytosol] + Cys Gly [cytosol] + H+ [cytosol] + Phosphate [cytosol]
   Genes: (BDPDOBOL_00210 and BDPDOBOL_04255 and BDPDOBOL_04257 and BDPDOBOL_04258) or (BDPDOBOL_02575 and BDPDOBOL_02576 and BDPDOBOL_02577 and BDPDOBOL_02579) or (BDPDOBOL_02575 and BDPDOBOL_02576 and BDPDOBOL_02577 and BDPDOBOL_02578 and BDPDOBOL_02579)

80. Citrate transport out via proton antiport (periplasm) (CITt3pp)
   Citrate [cytosol] + H+ [periplasm] => Citrate [periplasm] + H+ [cytosol]

81. Chloramphenicol transport via diffusion  periplasm to cytosol (CMt2ppi)
   Chloramphenicol [periplasm] => Chloramphenicol [cytosol]

82. Cobalt transport out via proton antiporter (periplasm) (COBALTt4pp)
   Co2+ [cytosol] + H+ [periplasm] + Potassium [periplasm] => Co2+ [periplasm] + H+ [cytosol] + Potassium [cytosol]
   Genes: BDPDOBOL_01254 or BDPDOBOL_01255

83. Creatine transport via proton symport  reversible  periplasm (CREATtpp)
   Creatine cytosol [periplasm] + H+ [periplasm] => Creatine cytosol [cytosol] + H+ [cytosol]
   Genes: BDPDOBOL_01900

84. L-carnitine transport via ABC system (periplasm) (CRNabcpp)
   ATP [cytosol] + L-Carnitine [periplasm] + H2O [cytosol] => ADP [cytosol] + L-Carnitine [cytosol] + H+ [cytosol] + Phosphate [cytosol]
   Genes: (BDPDOBOL_03645 and BDPDOBOL_03646) or (BDPDOBOL_03644 and BDPDOBOL_03645 and BDPDOBOL_03646) or (BDPDOBOL_03760 and BDPDOBOL_03761 and BDPDOBOL_03763) or (BDPDOBOL_03761 and BDPDOBOL_03762 and BDPDOBOL_03763)

85. L-carnitine outward transport (H+ antiport) (CRNt2rpp)
   L-Carnitine [periplasm] + H+ [periplasm] => L-Carnitine [cytosol] + H+ [cytosol]
   Genes: BDPDOBOL_01684 or BDPDOBOL_03352

86. Carnitine/butyrobetaine antiporter (periplasm) (CRNt7pp)
   L-Carnitine [periplasm] + Gamma-butyrobetaine [cytosol] => L-Carnitine [cytosol] + Gamma-butyrobetaine [periplasm]

87. Chromate transport via ABC system (periplasm) (CRO4abcpp)
   ATP [cytosol] + Chromate [periplasm] + H2O [cytosol] => ADP [cytosol] + Chromate [cytosol] + H+ [cytosol] + Phosphate [cytosol]
   Genes: BDPDOBOL_02245

88. Cytosine transport in via proton symport (periplasm) (CSNt2pp)
   Cytosine [periplasm] + H+ [periplasm] => Cytosine [cytosol] + H+ [cytosol]

89. Crotonobetaine transport via ABC system (periplasm) (CTBTabcpp)
   ATP [cytosol] + Crotonobetaine [periplasm] + H2O [cytosol] => ADP [cytosol] + Crotonobetaine [cytosol] + H+ [cytosol] + Phosphate [cytosol]
   Genes: (BDPDOBOL_03645 and BDPDOBOL_03646) or (BDPDOBOL_03644 and BDPDOBOL_03645 and BDPDOBOL_03646)

90. Cronobetaine outward transport (H+ antiport) (CTBTt2rpp)
   Crotonobetaine [periplasm] + H+ [periplasm] <=> Crotonobetaine [cytosol] + H+ [cytosol]
   Genes: BDPDOBOL_01684 or BDPDOBOL_03352

91. Copper transport via ABC system (periplasm) (CUabcpp), EC 3.6.3.4
   ATP [cytosol] + Copper [periplasm] + H2O [cytosol] => ADP [cytosol] + Copper [cytosol] + H+ [cytosol] + Phosphate [cytosol]
   Genes: BDPDOBOL_01705

92. Cyanate transport via proton symport  periplasm (CYANt2pp)
   Hydrogen cyanide [periplasm] + H+ [periplasm] => Hydrogen cyanide [cytosol] + H+ [cytosol]
   Genes: BDPDOBOL_02412

93. Cyanate transport via proton symport (periplasm) (CYNTt2pp)
   Cyanate [periplasm] + H+ [periplasm] => Cyanate [cytosol] + H+ [cytosol]

94. D-cysteine uptake via ABC system (periplasm) (CYSDabcpp)
   ATP [cytosol] + D-Cysteine [periplasm] + H2O [cytosol] => ADP [cytosol] + D-Cysteine [cytosol] + H+ [cytosol] + Phosphate [cytosol]

95. Cytidine transport in via proton symport (periplasm) (CYTDt2pp)
   Cytidine [periplasm] + H+ [periplasm] => Cytidine [cytosol] + H+ [cytosol]
   Genes: BDPDOBOL_00003 or BDPDOBOL_01287

96. Deoxyadenosine transport in via proton symport (periplasm) (DADNt2pp)
   Deoxyadenosine [periplasm] + H+ [periplasm] => Deoxyadenosine [cytosol] + H+ [cytosol]
   Genes: BDPDOBOL_00003 or BDPDOBOL_01287 or BDPDOBOL_02538

97. D-alanine transport via ABC peptide transporter (DALAabcpp)
   D-Alanine [periplasm] + ATP [cytosol] + H2O [cytosol] => ADP [cytosol] + D-Alanine [cytosol] + H+ [cytosol] + Phosphate [cytosol]
   Genes: BDPDOBOL_00760 and BDPDOBOL_00762 and BDPDOBOL_00763 and BDPDOBOL_00764

98. D-alanine transport in via proton symport (periplasm) (DALAt2pp)
   D-Alanine [periplasm] + H+ [periplasm] => D-Alanine [cytosol] + H+ [cytosol]
   Genes: BDPDOBOL_01877 or BDPDOBOL_03971

99. M-diaminopimelic acid ABC transport (periplasm) (DAPabcpp)
   Meso-2,6-Diaminoheptanedioate [periplasm] + ATP [cytosol] + H2O [cytosol] => Meso-2,6-Diaminoheptanedioate [cytosol] + ADP [cytosol] + H+ [cytosol] + Phosphate [cytosol]
   Genes: BDPDOBOL_00360

100. Deoxycytidine transport in via proton symport (periplasm) (DCYTt2pp)
   Deoxycytidine [periplasm] + H+ [periplasm] => Deoxycytidine [cytosol] + H+ [cytosol]
   Genes: BDPDOBOL_00003 or BDPDOBOL_01287 or BDPDOBOL_02538

101. 2-dehydro-3-deoxy-D-gluconate transport via proton symport, reversible (periplasm) (DDGLCNt2rpp)
   2-Dehydro-3-deoxy-D-gluconate [periplasm] + H+ [periplasm] => 2-Dehydro-3-deoxy-D-gluconate [cytosol] + H+ [cytosol]
   Genes: BDPDOBOL_03353

102. Deoxyguanosine transport in via proton symport (periplasm) (DGSNt2pp)
   Deoxyguanosine [periplasm] + H+ [periplasm] => Deoxyguanosine [cytosol] + H+ [cytosol]
   Genes: BDPDOBOL_01287

103. Dihydroxyacetone transport via facilitated diffusion (periplasm) (DHAtpp)
   Dihydroxyacetone [periplasm] <=> Dihydroxyacetone [cytosol]

104. Deoxyinosine transport in via proton symport (periplasm) (DINSt2pp)
   Deoxyinosine [periplasm] + H+ [periplasm] => Deoxyinosine [cytosol] + H+ [cytosol]
   Genes: BDPDOBOL_01287

105. Deoxy D ribose transport via proton symport periplasm (DRIBtpp)
   Deoxyribose [periplasm] + H+ [periplasm] => Deoxyribose [cytosol] + H+ [cytosol]

106. D-serine transport in via proton symport (periplasm) (DSERt2pp)
   H+ [periplasm] + D-Serine [periplasm] => H+ [cytosol] + D-Serine [cytosol]
   Genes: BDPDOBOL_01877 or BDPDOBOL_03971

107. Deoxyuridine transport in via proton symport (periplasm) (DURIt2pp)
   Deoxyuridine [periplasm] + H+ [periplasm] => Deoxyuridine [cytosol] + H+ [cytosol]
   Genes: BDPDOBOL_00003 or BDPDOBOL_01287 or BDPDOBOL_02538

108. D-xylonate reversible tranposrt (periplasm) (DXYLONtpp)
   D-Xylonate [periplasm] <=> D-Xylonate [cytosol]

109. 1-deoxy-d-xyluose transport (DXYLUDtpp)
   1-deoxy-D-xylulose [periplasm] + H+ [periplasm] => 1-deoxy-D-xylulose [cytosol] + H+ [cytosol]

110. D-lactate transport via proton symport (periplasm) (D_LACt2pp)
   H+ [periplasm] + D-Lactate [periplasm] <=> H+ [cytosol] + D-Lactate [cytosol]
   Genes: BDPDOBOL_02641

111. Ethanesulfonate transport via ABC system (periplasm) (ETHSO3abcpp)
   ATP [cytosol] + Ethanesulfonate [periplasm] + H2O [cytosol] => ADP [cytosol] + Ethanesulfonate [cytosol] + H+ [cytosol] + Phosphate [cytosol]
   Genes: BDPDOBOL_00787 or BDPDOBOL_02597 or BDPDOBOL_03080 or (BDPDOBOL_03080 and BDPDOBOL_03082) or (BDPDOBOL_03080 and BDPDOBOL_03083) or (BDPDOBOL_03080 and BDPDOBOL_03082 and BDPDOBOL_03083)

112. Ethanol reversible transport via diffusion (periplasm) (ETOHtrpp)
   Ethanol [periplasm] <=> Ethanol [cytosol]
   Genes: none (spontaneous)

113. Fructose-6-phosphate transport via phosphate antiport (periplasm) (F6Pt6_2pp)
   D-Fructose 6-phosphate [periplasm] + 2 Phosphate [cytosol] => D-Fructose 6-phosphate [cytosol] + 2 Phosphate [periplasm]
   Genes: BDPDOBOL_02740

114. Fatty-acid--CoA ligase (isobutanoate transport via vectoral Co-A coupling) (FACOAL40It2pp)
   ATP [cytosol] + CoA [cytosol] + H+ [periplasm] + Isobutyrate [periplasm] => AMP [cytosol] + H+ [cytosol] + Isobutyryl-CoA [cytosol] + Diphosphate [cytosol]

115. Fatty-acid--CoA ligase (butanoate transport via vectoral Co-A coupling) (FACOAL40t2pp)
   ATP [cytosol] + Butyrate (n-C4:0) [periplasm] + CoA [cytosol] + H+ [periplasm] => AMP [cytosol] + Butanoyl-CoA [cytosol] + H+ [cytosol] + Diphosphate [cytosol]

116. Fatty-acid--CoA ligase (isovalerate transport via vectoral Co-A coupling) (FACOAL50It2pp)
   3-Methylbutanoic acid [periplasm] + ATP [cytosol] + CoA [cytosol] + H+ [periplasm] => AMP [cytosol] + H+ [cytosol] + Isovaleryl-CoA [cytosol] + Diphosphate [cytosol]

117. Fatty-acid--CoA ligase (pentanoate / valerate transport via vectoral Co-A coupling) (FACOAL50t2pp)
   ATP [cytosol] + CoA [cytosol] + H+ [periplasm] + Pentanoate [periplasm] => AMP [cytosol] + H+ [cytosol] + Diphosphate [cytosol] + Pentanoyl-CoA [cytosol]

118. FAD transporter, periplasm (FADt)
   FAD [cytosol] => FAD [periplasm]
   Genes: BDPDOBOL_00291

119. Formaldehyde transport via diffusion (periplasm) (FALDtpp)
   Formaldehyde [periplasm] <=> Formaldehyde [cytosol]
   Genes: none (spontaneous)

120. Iron (III) transport via ABC system (GTP) (periplasm) (FE3Gabcpp)
   Iron (Fe3+) [periplasm] + GTP [cytosol] + H2O [cytosol] => Iron (Fe3+) [cytosol] + GDP [cytosol] + H+ [cytosol] + Phosphate [cytosol]
   Genes: BDPDOBOL_03274

121. Enterochelin transport2 via ABC system periplasm (FEENTER2tpp)
   ATP [cytosol] + Enterochelin [cytosol] + H2O [cytosol] => ADP [cytosol] + Enterochelin [periplasm] + H+ [cytosol] + Phosphate [cytosol]
   Genes: BDPDOBOL_01207

122. Enterochelin transport (secretion) (FEENTERtpp)
   Enterochelin [cytosol] + H+ [periplasm] => Enterochelin [periplasm] + H+ [cytosol]
   Genes: BDPDOBOL_02003

123. FMN transporter, periplasm (FMNt)
   FMN C17H19N4O9P [cytosol] => FMN C17H19N4O9P [periplasm]
   Genes: BDPDOBOL_00291

124. Formamide transport (FOAMtrpp)
   Formamide [cytosol] <=> Formamide [periplasm]

125. Fructoselysine transport via proton symport (periplasm) (FRULYSt2pp)
   Fructoselysine [periplasm] + H+ [periplasm] => Fructoselysine [cytosol] + H+ [cytosol]

126. D-fructuronate transport via proton symport, reversible (periplasm) (FRUURt2rpp)
   D-Fructuronate [periplasm] + H+ [periplasm] => D-Fructuronate [cytosol] + H+ [cytosol]

127. L-fucose transport via proton symport (periplasm) (FUCtpp)
   L-Fucose [periplasm] + H+ [periplasm] => L-Fucose [cytosol] + H+ [cytosol]

128. Fumarate transport via proton symport (2 H) (periplasm) (FUMt2_2pp)
   Fumarate [periplasm] + 2 H+ [periplasm] => Fumarate [cytosol] + 2 H+ [cytosol]
   Genes: BDPDOBOL_02836

129. Fumarate transport via proton symport (3 H) (periplasm) (FUMt2_3pp)
   Fumarate [periplasm] + 3 H+ [periplasm] => Fumarate [cytosol] + 3 H+ [cytosol]
   Genes: BDPDOBOL_00380 or BDPDOBOL_01961 or BDPDOBOL_03528 or BDPDOBOL_04325

130. Sn-glycerol-3-phosphocholine transport via ABC system (periplasm) (G3PCabcpp)
   ATP [cytosol] + Sn-Glycero-3-phosphocholine [periplasm] + H2O [cytosol] => ADP [cytosol] + Sn-Glycero-3-phosphocholine [cytosol] + H+ [cytosol] + Phosphate [cytosol]
   Genes: (BDPDOBOL_00665 and BDPDOBOL_01367 and BDPDOBOL_02911) or (BDPDOBOL_02911 and BDPDOBOL_02912 and BDPDOBOL_02913 and BDPDOBOL_02914)

131. Sn-glycerol-3-phosphoethanolamine transport via ABC system (periplasm) (G3PEabcpp)
   ATP [cytosol] + Sn-Glycero-3-phosphoethanolamine [periplasm] + H2O [cytosol] => ADP [cytosol] + Sn-Glycero-3-phosphoethanolamine [cytosol] + H+ [cytosol] + Phosphate [cytosol]
   Genes: (BDPDOBOL_00665 and BDPDOBOL_01367 and BDPDOBOL_02911) or (BDPDOBOL_02911 and BDPDOBOL_02912 and BDPDOBOL_02913 and BDPDOBOL_02914)

132. Sn-glycerol-3-phosphoglycerol transport via ABC system (periplasm) (G3PGabcpp)
   ATP [cytosol] + Glycerophosphoglycerol [periplasm] + H2O [cytosol] => ADP [cytosol] + Glycerophosphoglycerol [cytosol] + H+ [cytosol] + Phosphate [cytosol]
   Genes: (BDPDOBOL_00665 and BDPDOBOL_01367 and BDPDOBOL_02911) or (BDPDOBOL_02911 and BDPDOBOL_02912 and BDPDOBOL_02913 and BDPDOBOL_02914)

133. Sn-glycerol-3-phosphoethanolamine transport via ABC system (periplasm) (G3PIabcpp)
   ATP [cytosol] + Sn-Glycero-3-phospho-1-inositol [periplasm] + H2O [cytosol] => ADP [cytosol] + Sn-Glycero-3-phospho-1-inositol [cytosol] + H+ [cytosol] + Phosphate [cytosol]
   Genes: (BDPDOBOL_00665 and BDPDOBOL_01367 and BDPDOBOL_02911) or (BDPDOBOL_02911 and BDPDOBOL_02912 and BDPDOBOL_02913 and BDPDOBOL_02914)

134. Sn-glycerol-3-phosphoserine transport via ABC system (periplasm) (G3PSabcpp)
   ATP [cytosol] + Glycerophosphoserine [periplasm] + H2O [cytosol] => ADP [cytosol] + Glycerophosphoserine [cytosol] + H+ [cytosol] + Phosphate [cytosol]
   Genes: (BDPDOBOL_00665 and BDPDOBOL_01367 and BDPDOBOL_02911) or (BDPDOBOL_02911 and BDPDOBOL_02912 and BDPDOBOL_02913 and BDPDOBOL_02914)

135. Glucose-6-phosphate transport via phosphate antiport (periplasm) (G6Pt6_2pp)
   D-Glucose 6-phosphate [periplasm] + 2 Phosphate [cytosol] => D-Glucose 6-phosphate [cytosol] + 2 Phosphate [periplasm]
   Genes: BDPDOBOL_02740

136. L-galactonate transport via proton symport (periplasm) (GALCTNLt2pp)
   L-Galactonate [periplasm] + H+ [periplasm] => L-Galactonate [cytosol] + H+ [cytosol]
   Genes: BDPDOBOL_03750

137. D-galactonate transport via proton symport (periplasm) (GALCTNt2pp)
   D-Galactonate [periplasm] + H+ [periplasm] => D-Galactonate [cytosol] + H+ [cytosol]
   Genes: BDPDOBOL_02765

138. D-galactarte transport via proton symport, reversible (periplasm) (GALCTt2rpp)
   D-Galactarate [periplasm] + H+ [periplasm] => D-Galactarate [cytosol] + H+ [cytosol]
   Genes: BDPDOBOL_01074 or BDPDOBOL_01425 or BDPDOBOL_02141

139. D-galacturonate transport via proton symport, reversible (periplasm) (GALURt2rpp)
   D-Galacturonate [periplasm] + H+ [periplasm] => D-Galacturonate [cytosol] + H+ [cytosol]
   Genes: BDPDOBOL_01099 or BDPDOBOL_03172 or BDPDOBOL_03195

140. D-galactose transport via ABC system (periplasm) (GALabcpp), EC 3.6.3.17
   ATP [cytosol] + D-Galactose [periplasm] + H2O [cytosol] => ADP [cytosol] + D-Galactose [cytosol] + H+ [cytosol] + Phosphate [cytosol]
   Genes: (BDPDOBOL_00158 and BDPDOBOL_00160) or (BDPDOBOL_00159 and BDPDOBOL_00160) or (BDPDOBOL_01845 and BDPDOBOL_01846) or (BDPDOBOL_00158 and BDPDOBOL_00159 and BDPDOBOL_00160) or (BDPDOBOL_01844 and BDPDOBOL_01845 and BDPDOBOL_01847) or (BDPDOBOL_01844 and BDPDOBOL_01845 and BDPDOBOL_01846 and BDPDOBOL_01847)